One subsystem of bin_010 (David-Lee86/min-com-choc), a genome-scale metabolic model of an organism or community that the file does not name: 6 reactions and 10 genes.

- H+ + pyruvate + D-glyceraldehyde 3-phosphate → 1-deoxy-D-xylulose 5-phosphate + CO2 in the cytosol. 1-Deoxy-D-xylulose-5-phosphate pyruvate-lyase (carboxylating), encoded by (bin_010_contig22_23446_24387_-) or (bin_010_contig26_219301_220044_+) or (bin_010_contig26_218267_219349_+) or (bin_010_contig22_24405_25487_-).
- 1-deoxy-D-xylulose 5-phosphate + 2-iminoacetate + a thiocarboxylated-[ThiS sulfur-carrier protein] → 2-[(2R,5Z)-2-carboxy-4-methylthiazol-5(2H)-ylidene]ethyl phosphate + 2 H2O + a [ThiS sulfur-carrier protein] in the cytosol. thiazole synthase, encoded by (bin_010_contig18_147397_147885_-) or (bin_010_contig18_147110_147373_-).
- a [ThiS sulfur-carrier protein] + ATP + H+ → a carboxy-adenylated-[ThiS sulfur-carrier protein] + diphosphate in the cytosol. ATP:[ThiS] adenylyltransferase, no gene assigned.
- a [ThiI sulfur-carrier protein]-S-sulfanyl-L-cysteine + a carboxy-adenylated-[ThiS sulfur-carrier protein] + 2 a reduced ferredoxin [iron-sulfur] cluster → a thiocarboxylated-[ThiS sulfur-carrier protein] + a [ThiI sulfur-carrier protein]-L-cysteine + AMP + 2 an oxidized ferredoxin [iron-sulfur] cluster in the cytosol. RXN-9788, no gene assigned.
- L-cysteine + a [ThiI sulfur-carrier protein]-L-cysteine → L-alanine + a [ThiI sulfur-carrier protein]-S-sulfanyl-L-cysteine in the cytosol. cysteine:[ThiI sulfur-carrier protein]-L-cysteine sulfurtransferase desulfurase, encoded by (bin_010_contig14_178855_180066_+) or (bin_010_contig34_116436_117623_+) or (bin_010_contig14_178462_178845_+) or (bin_010_contig14_177698_178444_+).
- S-adenosyl-L-methionine + L-tyrosine + NADPH → 2-iminoacetate + 4-methylphenol + 5'-deoxyadenosine + L-methionine + NADP+ + H+ in the cytosol. 2-iminoacetate synthase, no gene assigned.

Subsystem: thiazole component of thiamine diphosphate biosynthesis I